Path2Models BMID000000140238: Glycosphingolipid biosynthesis - ganglio series
Organism: Edwardsiella ictaluri (strain 93-146)
2 reactions and 1 gene.
The model assigns no subsystems; reactions are grouped by the KEGG pathway of their KEGG reaction, so a group may be only a fragment of its pathway. Arrows are two-way because the pipeline did not curate directions.

1. (N-Acetylneuraminyl)-galactosylglucosylceramide N-acetylgalactosaminyltransferase (MNXR56880_i), EC 2.4.1.165, 2.4.1.92
   H(+) + UDP + beta-D-GalNAc-(1->4)-[alpha-Neu5Ac-(2->3)]-beta-D-Gal-(1->4)-beta-D-Glc-(1<->1')-Cer <=> UDP-N-acetyl-alpha-D-galactosamine + alpha-N-acetylneuraminyl-(2->3)-alpha-D-galactosyl-(1->4)-beta-D-glucosyl-(1<->1)-ceramide  (intracellular)
   Genes: NT01EI_2903

2. N-Acetyl-D-galactosaminyl-(N-acetylneuraminyl)-D-galactosyl-D- glucosylceramide N-acetylhexosaminohydrolase (MNXR59672_i), EC 3.2.1.52
   H2O + beta-D-GalNAc-(1->4)-[alpha-Neu5Ac-(2->3)]-beta-D-Gal-(1->4)-beta-D-Glc-(1<->1')-Cer <=> N-acetyl-D-galactosamine + alpha-N-acetylneuraminyl-(2->3)-alpha-D-galactosyl-(1->4)-beta-D-glucosyl-(1<->1)-ceramide  (intracellular)
   Genes: NT01EI_2903